Path2Models BMID000000142205: One carbon pool by folate
Organism: Chlamydia trachomatis L2b/795
21 reactions and 8 genes.
The model assigns no subsystems; reactions are grouped by the KEGG pathway of their KEGG reaction, so a group may be only a fragment of its pathway. Arrows are two-way because the pipeline did not curate directions.

- (6R)-5,10-methylenetetrahydrofolate + H2O + glycine <=> L-serine + (6S)-5,6,7,8-tetrahydrofolate in the intracellular. 5,10-Methylenetetrahydrofolate:glycine hydroxymethyltransferase (EC 2.1.2.1), encoded by L2B795_00451 or MetaCyc_GJU4_458_MONOMER.
- H(+) + NADH(2-) + dihydrofolate(2-) <=> (6S)-5,6,7,8-tetrahydrofolate + NAD(+) in the intracellular. 5,6,7,8-tetrahydrofolate:NAD+ oxidoreductase (EC 1.5.1.3), encoded by L2B795_00643.
- H(+) + NADH(2-) + folate <=> dihydrofolate(2-) + NAD(+) in the intracellular. dihydrofolate:NAD+ oxidoreductase (EC 1.5.1.3), encoded by L2B795_00643.
- H(+) + dihydrofolate(2-) + NADPH <=> NADP(+) + (6S)-5,6,7,8-tetrahydrofolate in the intracellular. 5,6,7,8-tetrahydrofolate:NADP+ oxidoreductase (EC 1.5.1.3), encoded by L2B795_00643 or MetaCyc_GJU4_645_MONOMER.
- H(+) + NADPH + folate <=> dihydrofolate(2-) + NADP(+) in the intracellular. dihydrofolate:NADP+ oxidoreductase (EC 1.5.1.3), encoded by L2B795_00643.
- (6R)-5,10-methylenetetrahydrofolate + dUMP <=> dTMP + dihydrofolate(2-) in the intracellular. 5,10-Methylenetetrahydrofolate:dUMP C-methyltransferase (EC 2.1.1.45), encoded by MetaCyc_GJU4_645_MONOMER.
- (6R)-5,10-methylenetetrahydrofolate + NADP(+) <=> (6R)-5,10-methenyltetrahydrofolate + NADPH in the intracellular. 5,10-methylenetetrahydrofolate:NADP+ oxidoreductase (EC 1.5.1.5), encoded by L2B795_00081 or MetaCyc_GJU4_82_MONOMER.
- H2O + (6R)-5,10-methenyltetrahydrofolate <=> H(+) + 10-formyltetrahydrofolate(2-) in the intracellular. 5,10-Methenyltetrahydrofolate 5-hydrolase (decyclizing) (EC 3.5.4.9, 6.3.4.3), encoded by L2B795_00081 or MetaCyc_GJU4_82_MONOMER.
- (6S)-5,6,7,8-tetrahydrofolate + N-formylmethionyl-tRNA(fMet) <=> 10-formyltetrahydrofolate(2-) + Met-tRNA(Met) in the intracellular. 10-Formyltetrahydrofolate:L-methionyl-tRNA N-formyltransferase (EC 2.1.2.9), encoded by L2B795_00557.
- H2O + 10-formyltetrahydrofolate(2-) <=> H(+) + formate + (6S)-5,6,7,8-tetrahydrofolate in the intracellular. 10-Formyltetrahydrofolate amidohydrolase (EC 3.5.1.10), no gene assigned.
- ATP + formate + (6S)-5,6,7,8-tetrahydrofolate <=> 10-formyltetrahydrofolate(2-) + ADP + phosphate in the intracellular. Formate:tetrahydrofolate ligase (ADP-forming) (EC 3.5.4.9, 6.3.4.3), no gene assigned.
- 2 H(+) + 2 NADH(2-) + folate <=> (6S)-5,6,7,8-tetrahydrofolate + 2 NAD(+) in the intracellular. 5,6,7,8-tetrahydrofolate:NAD+ oxidoreductase (EC 1.5.1.3), encoded by L2B795_00643.
- (6R)-5,10-methylenetetrahydrofolate + NAD(+) <=> NADH(2-) + (6R)-5,10-methenyltetrahydrofolate in the intracellular. 5,10-methylenetetrahydrofolate:NAD+ oxidoreductase (EC 1.5.1.15, 1.5.1.5), encoded by L2B795_00081 or MetaCyc_GJU4_82_MONOMER.
- H(+) + ATP + 5-Formyltetrahydrofolate <=> H(+) + (6R)-5,10-methenyltetrahydrofolate + ADP + phosphate in the intracellular. 5-Formyltetrahydrofolate cyclo-ligase (ADP-forming) (EC 6.3.3.2), encoded by L2B795_00682.
- H(+) + NADH(2-) + (6R)-5,10-methylenetetrahydrofolate <=> 5-methyltetrahydrofolate(2-) + NAD(+) in the intracellular. 5-methyltetrahydrofolate:NAD+ oxidoreductase (EC 1.5.1.20), no gene assigned.
- H(+) + 5-methyltetrahydrofolate(2-) + dimethyl sulfide <=> trimethylsulfonium + (6S)-5,6,7,8-tetrahydrofolate in the intracellular. Trimethylsulfonium:tetrahydrofolate N-methyltransferase (EC 2.1.1.19), no gene assigned.
- 2 H(+) + 2 NADPH + folate <=> 2 NADP(+) + (6S)-5,6,7,8-tetrahydrofolate in the intracellular. 5,6,7,8-tetrahydrofolate:NADP+ oxidoreductase (EC 1.5.1.3), encoded by L2B795_00643.
- D-alanine zwitterion + (6R)-5,10-methylenetetrahydrofolate + H2O <=> 2-methylserine zwitterion + (6S)-5,6,7,8-tetrahydrofolate in the intracellular. 5,10-Methylenetetrahydrofolate:D-alanine 2-hydroxymethyltransferase (EC 2.1.2.7), encoded by L2B795_00451.
- NH4(+) + dihydrolipoylprotein + (6R)-5,10-methylenetetrahydrofolate <=> (6S)-5,6,7,8-tetrahydrofolate + S(8)-aminomethyldihydrolipoylprotein in the intracellular. S-aminomethyldihydrolipoylprotein:(6S)-tetrahydrofolate aminomethyltransferase (ammonia-forming) (EC 2.1.2.10), encoded by L2B795_00451.
- L-methionine zwitterion + (6S)-5,6,7,8-tetrahydrofolate <=> homocysteine zwitterion + 5-methyltetrahydrofolate(2-) in the intracellular. 5-Methyltetrahydrofolate:L-homocysteine S-methyltransferase (EC 2.1.1.13, 2.1.1.14), no gene assigned.
- 2 H(+) + 2 reduced ferredoxin + (6R)-5,10-methylenetetrahydrofolate <=> 2 oxidized ferredoxin + 5-methyltetrahydrofolate(2-) in the intracellular. 5-methyltetrahydrofolate:ferredoxin oxidoreductase (EC 1.5.7.1), no gene assigned.

Genes: L2B795_00451, MetaCyc_GJU4_458_MONOMER, L2B795_00643, MetaCyc_GJU4_645_MONOMER, L2B795_00081, MetaCyc_GJU4_82_MONOMER, L2B795_00682, L2B795_00557